AGORA 1.03 Pseudomonas aeruginosa NCGM2.S1: Pyrimidine catabolism
Organism: Pseudomonas aeruginosa NCGM2.S1
15 reactions and 10 genes.

reaction | equation | compartment | EC | gene rule | PMID
CSND: Cytosine Deaminase | cytosine + Water + proton => Ammonium + uracil | cytosol | 3.5.4.1 | 1089456.5.peg.5740 | -
DURAD: Dihydrouracil Dehydrogenase (NADP) | 5,6-dihydrouracil + Nicotinamide adenine dinucleotide phosphate <=> proton + Nicotinamide adenine dinucleotide phosphate - reduced + uracil | cytosol | 1.3.1.2 | 1089456.5.peg.5737 | -
DHPM1: Dihydropyrimidinase (5, 6-Dihydrouracil) | 5,6-dihydrouracil + Water => N-carbamoyl-beta-alaninate + proton | cytosol | 3.5.2.2 | 1089456.5.peg.5735 | -
UPPN: B-Ureidopropionase | N-carbamoyl-beta-alaninate + Water + 2 proton => beta-alanine + carbon dioxide + Ammonium | cytosol | 3.5.1.6 | 1089456.5.peg.5732 | -
DHPM2: Dihydropyrimidinase (Dihydrothymine) | 5,6-dihydrothymine + Water => 3-Ureidoisobutyrate + proton | cytosol | 3.5.2.2 | 1089456.5.peg.5735 | -
BUP2: Beta-Ureidopropionase (D-3-Amino-Isobutanoate Forming) | 3-Ureidoisobutyrate + Water + 2 proton => D-3-Amino-isobutanoate + carbon dioxide + Ammonium | cytosol | - | 1089456.5.peg.5732 | -
DURAD2: Dihydrothymin Dehydrogenase (NADP) | 5,6-dihydrothymine + Nicotinamide adenine dinucleotide phosphate <=> proton + Nicotinamide adenine dinucleotide phosphate - reduced + Thymine | cytosol | 1.3.1.2 | 1089456.5.peg.5737 | -
TMDPP: Thymidine Phosphorylase | hydrogenphosphate + Thymidine <=> 2-Deoxy-D-ribose 1-phosphate + Thymine | cytosol | 2.4.2.2, 2.4.2.4 | 1089456.5.peg.1068 | -
DUTPDP: DUTP Diphosphatase | dUTP + Water => dUMP + proton + Diphosphate | cytosol | 3.6.1.-, 3.6.1.23, 3.6.1.9 | 1089456.5.peg.6069 | -
NTD1: 5-Nucleotidase (dUMP) | dUMP + Water => Deoxyuridine + hydrogenphosphate | cytosol | 3.1.3.5, 3.1.3.89 | 1089456.5.peg.4737 | -
MCSNAH1r: 5-Methylcytosine aminohydrolase | 5-Methylcytosine + Water + proton => Ammonium + Thymine | cytosol | - | 1089456.5.peg.5740 | -
NTD4: 5-Nucleotidase (CMP) | CMP + Water => Cytidine + hydrogenphosphate | cytosol | 3.1.3.5, 3.1.3.91 | - | -
NTD5: 5-Nucleotidase (dTMP) | dTMP + Water => hydrogenphosphate + Thymidine | cytosol | 3.1.3.35, 3.1.3.5, 3.1.3.89 | - | -
UP4GH: P1,P4-Bis(5-nucleosyl)-tetraphosphate nucleotidohydrolase | Water + P1,P4-Bis(5-uridyl) tetraphosphate; UppppU <=> 2 proton + UMP + UTP | cytosol | - | 1089456.5.peg.5524 or 1089456.5.peg.2172 or 1089456.5.peg.4402 | -
NTD2: 5-Nucleotidase (UMP) | Water + UMP => hydrogenphosphate + Uridine | cytosol | 3.1.3.5 | - | -

Genes: 1089456.5.peg.5732, 1089456.5.peg.5740, 1089456.5.peg.5735, 1089456.5.peg.5737, 1089456.5.peg.6069, 1089456.5.peg.4737, 1089456.5.peg.1068, 1089456.5.peg.5524, 1089456.5.peg.2172, 1089456.5.peg.4402